Biosynthesis of amino acids - Borreliella afzelii K78
KEGG pathway bafe01230
Organism: Borreliella afzelii K78 (Prokaryotes > Bacteria > Spirochaetota > Borreliella)
The steps and any description are KEGG's general ones. This genome's genes are matched to them by orthology.
Class: Pathway map

This map presents a modular architecture of the biosynthesis pathways of twenty amino acids, which may be viewed as consisting of the core part and its extensions. The core part is the KEGG module for conversion of three-carbon compounds from glyceraldehyde-3P to pyruvate, together with the pathways around serine and glycine. This KEGG module is the most conserved one in the KEGG MODULE database and is found in almost all the completely sequenced genomes. The extensions are the pathways containing the reaction modules RM001, RM033, RM032, and RM002 for biosynthesis of branched-chain amino acids (left) and basic amino acids (bottom), and the pathways for biosynthesis of histidine and aromatic amino acids (top right). It is interesting to note that the so-called essential amino acids that cannot be synthesized in human and other organisms generally appear in these extensions. Furthermore, the bottom extension of basic amino acids appears to be most divergent containing multiple pathways for lysine biosynthesis and multiple gene sets for arginine biosynthesis.

Glycolysis, core module involving three-carbon compounds (module M00002, complete in this genome):
1. Glycerone phosphate <=> D-Glyceraldehyde 3-phosphate. D-Glyceraldehyde 3-phosphate <=> Glycerone phosphate (R01015, EC 5.3.1.1). Catalysed by triosephosphate isomerase (TIM): tpiA (BAFK78_054).
2. D-Glyceraldehyde 3-phosphate <=> 3-Phospho-D-glyceroyl phosphate. D-Glyceraldehyde 3-phosphate + Orthophosphate + NAD+ <=> 3-Phospho-D-glyceroyl phosphate + NADH + H+ (R01061, EC 1.2.1.12). Catalysed by glyceraldehyde 3-phosphate dehydrogenase (phosphorylating): gap (BAFK78_056).
3. 3-Phospho-D-glyceroyl phosphate <=> 3-Phospho-D-glycerate. ATP + 3-Phospho-D-glycerate <=> ADP + 3-Phospho-D-glyceroyl phosphate (R01512, EC 2.7.2.3). Catalysed by phosphoglycerate kinase: pgk (BAFK78_055).
4. 3-Phospho-D-glycerate <=> 2-Phospho-D-glycerate. 2-Phospho-D-glycerate <=> 3-Phospho-D-glycerate (R01518, EC 5.4.2.11). Catalysed by 2,3-bisphosphoglycerate-dependent phosphoglycerate mutase: gpmA (BAFK78_667).
5. 2-Phospho-D-glycerate <=> Phosphoenolpyruvate. 2-Phospho-D-glycerate <=> Phosphoenolpyruvate + H2O (R00658, EC 4.2.1.11). Catalysed by enolase 1/2/3: eno (BAFK78_330).
6. Phosphoenolpyruvate => Pyruvate. ATP + Pyruvate <=> ADP + Phosphoenolpyruvate (R00200, EC 2.7.1.40). Catalysed by pyruvate kinase: pyk (BAFK78_341).

Cysteine biosynthesis, methionine => cysteine (module M00609, partly present):
1. L-Methionine => S-Adenosyl-L-methionine. Orthophosphate + Diphosphate + S-Adenosyl-L-methionine <=> ATP + L-Methionine + H2O (R00177, EC 2.5.1.6). Catalysed by S-adenosylmethionine synthetase: metK (BAFK78_368).
2. S-Adenosyl-L-methionine => S-Adenosyl-L-homocysteine. Reaction R10404. No gene is listed for this step.
3. S-Adenosyl-L-homocysteine => S-Ribosyl-L-homocysteine. S-Adenosyl-L-homocysteine + H2O <=> S-Ribosyl-L-homocysteine + Adenine (R00194, EC 3.2.2.9). Catalysed by adenosylhomocysteine nucleosidase: mtnN-1 (BAFK78_367), mtnN-2 (BAFK78_590), mtnN (BAFK78_J007), BAFK78_J031.
4. S-Ribosyl-L-homocysteine => L-Homocysteine. S-Ribosyl-L-homocysteine <=> (S)-4,5-Dihydroxypentane-2,3-dione + L-Homocysteine (R01291, EC 4.4.1.21). Catalysed by S-ribosylhomocysteine lyase: BAFK78_369.
5. L-Homocysteine => L-Cystathionine. Reaction R10305. No gene is listed for this step.
6. L-Cystathionine => L-Cysteine. Reaction R01001. No gene is listed for this step.

Formaldehyde assimilation, ribulose monophosphate pathway (module M00345, partly present):
1. D-Ribulose 5-phosphate + Formaldehyde <=> D-arabino-Hex-3-ulose 6-phosphate. Reaction R05338. No gene is listed for this step.
2. D-arabino-Hex-3-ulose 6-phosphate <=> D-Fructose 6-phosphate. Reaction R05339. No gene is listed for this step.
3. D-Fructose 6-phosphate <=> D-Fructose 1,6-bisphosphate. ATP + D-Fructose 6-phosphate <=> ADP + D-Fructose 1,6-bisphosphate (R00756, EC 2.7.1.11). Catalysed by 6-phosphofructokinase 1: pfk6 (BAFK78_738).
4. D-Fructose 1,6-bisphosphate <=> D-Glyceraldehyde 3-phosphate. D-Fructose 1,6-bisphosphate <=> Glycerone phosphate + D-Glyceraldehyde 3-phosphate (R01068, EC 4.1.2.13). Catalysed by fructose-bisphosphate aldolase, class II: fbaA (BAFK78_443).

Further reactions:
* Carbamoyl phosphate + L-Ornithine => L-Citrulline. Carbamoyl phosphate + L-Ornithine <=> Orthophosphate + L-Citrulline (R01398, EC 2.1.3.3). Catalysed by ornithine carbamoyltransferase: argF (BAFK78_855).
* D-Ribulose 5-phosphate <=> D-Ribose 5-phosphate. D-Ribose 5-phosphate <=> D-Ribulose 5-phosphate (R01056, EC 5.3.1.6). Catalysed by ribose 5-phosphate isomerase A: rpiA (BAFK78_666).
* D-Ribose 5-phosphate => 5-Phospho-alpha-D-ribose 1-diphosphate. ATP + D-Ribose 5-phosphate <=> AMP + 5-Phospho-alpha-D-ribose 1-diphosphate (R01049, EC 2.7.6.1). Catalysed by ribose-phosphate pyrophosphokinase: prs (BAFK78_544).
* Glycine <=> L-Serine. 5,10-Methylenetetrahydrofolate + Glycine + H2O <=> Tetrahydrofolate + L-Serine (R00945, EC 2.1.2.1). Catalysed by glycine hydroxymethyltransferase: glyA (BAFK78_603).

Modules complete in this genome:
* Glycolysis, core module involving three-carbon compounds (M00002)
* PRPP biosynthesis, ribose-5P => PRPP (M00005)
